One subsystem of recon2 (opencobra/cobratoolbox), a genome-scale metabolic model of an organism or community that the file does not name: 16 reactions and 22 genes.

reaction | equation | compartment | EC | gene rule | PMID
Se-Adenosylselenohomocysteine hydrolase | water + L-adenosylselenohomocysteine → adenosine + Se-methylselenocysteine | cytosol | 3.3.1.1 | HGNC:22204 or HGNC:343 or HGNC:344 | -
selanocystathionine beta-synthase | Se-methylselenocysteine + L-serine → water + selenocystathionine | cytosol | 4.2.1.22 | HGNC:1550 | -
selanocystathionine g-lyase | water + selenocystathionine → 2-oxobutanoate + ammonium + selenocysteine | cytosol | 4.4.1.1 | HGNC:2501 | -
selenocysteine lyase | 1,4-dithiothreitol + selenocysteine → L-alanine + trans-1,2-dithiane-4,5-diol + proton + selenide | cytosol | - | HGNC:18161 | -
Selenophosphate synthase | ATP(4-) + water + selenide → AMP(2-) + 2 proton + hydrogenphosphate + selenophosphate | cytosol | 2.7.9.3 | HGNC:19685 or HGNC:19686 | -
selenocysteine lyase | pyridoxine 5'-phosphate(2-) + selenocysteine → L-alanine + proton + pyridoxal 5'-phosphate(2-) + selenide | cytosol | - | HGNC:18161 | -
selenate adenylyltransferase | ATP(4-) + proton + selenate → adenylyl selenate + diphosphate(3-) | cytosol | 2.7.7.4 | HGNC:8603 or HGNC:8604 | -
adenylyl-selenate kinase | adenylyl selenate + ATP(4-) → 3-Phosphoadenylylselenate + ADP(3-) + proton | cytosol | 2.7.1.25 | HGNC:8603 or HGNC:8604 | -
selenomethionine adenosyltransferase | ATP(4-) + water + selenomethionine → hydrogenphosphate + diphosphate(3-) + L-adenosylselenomethionine | cytosol | 2.5.1.6 | HGNC:6903 or (HGNC:6904 and HGNC:6905) | -
Se-adenosyl-seleno-L-methionine nuclear transport | L-adenosylselenomethionine [cytosol] ⇌ L-adenosylselenomethionine [nucleus] | several | - | - | -
DNA (cytosine-5-)-methyltransferase, nucleus | DNA cytosine + L-adenosylselenomethionine → DNA 5-methylcytosine + proton + L-adenosylselenohomocysteine | nucleus | - | HGNC:2976 or HGNC:2977 or HGNC:2978 or HGNC:2979 | -
Se-adenosyl-seleno-L-homocysteine nuclear transport | L-adenosylselenohomocysteine [cytosol] ⇌ L-adenosylselenohomocysteine [nucleus] | several | - | - | -
RN0001 | proton + NADPH(4-) + dioxygen + selenomethionine → Selenomethionine se-oxide + water + NADP(3-) | cytosol | - | - | -
RN0002 | 5-methyltetrahydrofolate(2-) + Se-methylselenocysteine → proton + selenomethionine + (6S)-5,6,7,8-tetrahydrofolate(2-) | nucleus | - | - | -
RN0002 | 5-methyltetrahydrofolate(2-) + Se-methylselenocysteine → proton + selenomethionine + (6S)-5,6,7,8-tetrahydrofolate(2-) | endoplasmic reticulum | - | - | -
RN0001 | proton + NADPH(4-) + dioxygen + selenomethionine → Selenomethionine se-oxide + water + NADP(3-) | endoplasmic reticulum | - | HGNC:3769 or HGNC:3770 or HGNC:3771 or HGNC:3772 or HGNC:3773 | -

Subsystem: Selenoamino acid metabolism